Purine and Pyrimidine Biosynthesis in Plesiomonas shigelloides NCTC10360
Subsystem of EMBL GEMs Plesiomonas shigelloides NCTC10360, a genome-scale metabolic model of Plesiomonas shigelloides NCTC10360. It holds 24 reactions and 25 genes.
The model file names no subsystems; reactions are grouped by the subsystem or pathway that their identifiers have in BiGG, VMH, KEGG or MetaCyc, so a group may be only a fragment of its pathway.

1. Phosphoribosylaminoimidazole carboxylase (mutase rxn), EC 5.4.99.18
   5-amino-1-(5-phospho-D-ribosyl)imidazole-4-carboxylate <-> 5-phosphoribosyl-5-carboxyaminoimidazole  (cytosol)
   Genes: WP_081995645.1

2. Aspartate carbamoyltransferase, EC 2.1.3.2
   L-Aspartate + Carbamoyl phosphate -> N-Carbamoyl-L-aspartate + H+ + Phosphate  (cytosol)
   Genes: pyrB [WP_010862527_1] or (pyrB [WP_010862527_1] and pyrI [WP_010862528_1])

3. Dihydroorotase, EC 3.5.2.3
   (S)-Dihydroorotate + H2O <-> N-Carbamoyl-L-aspartate + H+  (cytosol)
   Genes: WP_064977425.1 or WP_064977900.1

4. CTP synthase (glutamine), EC 6.3.4.2
   ATP + L-Glutamine + H2O + UTP -> ADP + CTP + L-Glutamate + 2 H+ + Phosphate  (cytosol)
   Genes: pyrG [WP_010864365_1]

5. Dihydoorotic acid dehydrogenase (quinone8)
   (S)-Dihydroorotate + Ubiquinone-8 -> Orotate + Ubiquinol-8  (cytosol)
   Genes: WP_064977953.1

6. Orotate phosphoribosyltransferase, EC 2.4.2.10
   Orotidine 5'-phosphate + Diphosphate <-> Orotate + 5-Phospho-alpha-D-ribose 1-diphosphate  (cytosol)
   Genes: WP_047708917.1

7. Glutamine phosphoribosyldiphosphate amidotransferase, EC 2.4.2.14
   L-Glutamine + H2O + 5-Phospho-alpha-D-ribose 1-diphosphate -> L-Glutamate + Diphosphate + 5-Phospho-beta-D-ribosylamine  (cytosol)
   Genes: WP_064977436.1

8. Phosphoribosylglycinamide synthase, EC 6.3.4.13
   ATP + Glycine + 5-Phospho-beta-D-ribosylamine <-> ADP + N1-(5-Phospho-D-ribosyl)glycinamide + H+ + Phosphate  (cytosol)
   Genes: WP_064978257.1

9. Phosphoribosylglycinamide formyltransferase, EC 2.1.2.2
   10-Formyltetrahydrofolate + N1-(5-Phospho-D-ribosyl)glycinamide <-> N2-Formyl-N1-(5-phospho-D-ribosyl)glycinamide + H+ + 5,6,7,8-Tetrahydrofolate  (cytosol)
   Genes: purN [WP_010862366_1]

10. Phosphoribosylformylglycinamidine synthase, EC 6.3.5.3
   ATP + N2-Formyl-N1-(5-phospho-D-ribosyl)glycinamide + L-Glutamine + H2O -> ADP + 2-(Formamido)-N1-(5-phospho-D-ribosyl)acetamidine + L-Glutamate + H+ + Phosphate  (cytosol)
   Genes: WP_064978418.1

11. Phosphoribosylaminoimidazole synthase, EC 6.3.3.1
   ATP + 2-(Formamido)-N1-(5-phospho-D-ribosyl)acetamidine -> ADP + 5-amino-1-(5-phospho-D-ribosyl)imidazole + 2 H+ + Phosphate  (cytosol)
   Genes: WP_064977306.1

12. Phosphoribosylaminoimidazole carboxylase, EC 6.3.4.18
   5-amino-1-(5-phospho-D-ribosyl)imidazole + ATP + Bicarbonate -> 5-phosphoribosyl-5-carboxyaminoimidazole + ADP + H+ + Phosphate  (cytosol)
   Genes: WP_064977438.1

13. Phosphoribosylaminoimidazolecarboxamide formyltransferase, EC 2.1.2.3
   10-Formyltetrahydrofolate + 5-Amino-1-(5-Phospho-D-ribosyl)imidazole-4-carboxamide <-> 5-Formamido-1-(5-phospho-D-ribosyl)imidazole-4-carboxamide + 5,6,7,8-Tetrahydrofolate  (cytosol)
   Genes: WP_047709318.1

14. IMP cyclohydrolase, EC 3.5.4.10
   H2O + IMP <-> 5-Formamido-1-(5-phospho-D-ribosyl)imidazole-4-carboxamide  (cytosol)
   Genes: WP_047709318.1

15. GAR transformylase-T, EC 2.1.2.-
   ATP + Formate + N1-(5-Phospho-D-ribosyl)glycinamide -> ADP + N2-Formyl-N1-(5-phospho-D-ribosyl)glycinamide + H+ + Phosphate  (cytosol)
   Genes: WP_064977545.1

16. Dihydroorotic acid (menaquinone-8)
   (S)-Dihydroorotate + Menaquinone 8 -> Menaquinol 8 + Orotate  (cytosol)
   Genes: WP_064977953.1

17. Orotidine-5'-phosphate decarboxylase, EC 4.1.1.23
   H+ + Orotidine 5'-phosphate -> CO2 + UMP  (cytosol)
   Genes: WP_039045669.1

18. Phosphoribosylaminoimidazolesuccinocarboxamide synthase, EC 6.3.2.6
   5-amino-1-(5-phospho-D-ribosyl)imidazole-4-carboxylate + L-Aspartate + ATP -> (S)-2-[5-Amino-1-(5-phospho-D-ribosyl)imidazole-4-carboxamido]succinate + ADP + H+ + Phosphate  (cytosol)
   Genes: purC [WP_010862350_1]

19. Adenylosuccinate lyase, EC 4.3.2.2
   (S)-2-[5-Amino-1-(5-phospho-D-ribosyl)imidazole-4-carboxamido]succinate <-> 5-Amino-1-(5-Phospho-D-ribosyl)imidazole-4-carboxamide + Fumarate  (cytosol)
   Genes: WP_064977812.1

20. Adenylsuccinate lyase, EC 4.3.2.2
   N6-(1,2-Dicarboxyethyl)-AMP <-> AMP + Fumarate  (cytosol)
   Genes: WP_064977812.1

21. Adenylosuccinate synthase, EC 6.3.4.4
   L-Aspartate + GTP + IMP -> N6-(1,2-Dicarboxyethyl)-AMP + GDP + 2 H+ + Phosphate  (cytosol)
   Genes: LPH35_RS03970 [WP_047706696_1]

22. GMP reductase, EC 1.7.1.7
   GMP + 2 H+ + NADPH -> IMP + NADP+ + Ammonium  (cytosol)
   Genes: LPH35_RS07670 [WP_010862605_1]

23. IMP dehydrogenase, EC 1.1.1.205
   H2O + IMP + NAD+ -> H+ + NADH + Xanthosine 5'-phosphate  (cytosol)
   Genes: WP_064977231.1 or WP_064977244.1 or WP_064977408.1

24. GMP synthase, EC 6.3.5.2
   ATP + L-Glutamine + H2O + Xanthosine 5'-phosphate -> AMP + L-Glutamate + GMP + 2 H+ + Diphosphate  (cytosol)
   Genes: guaA [WP_010862415_1]